Propanoate metabolism in Levilactobacillus brevis
Subsystem of Lactobacillus brevis strain TMW 1.2108 (Tjmoutinho/Lactobacillus), a genome-scale metabolic model of Levilactobacillus brevis. It holds 7 reactions and 11 genes.
The model file names no subsystems; reactions are grouped by the subsystem or pathway that their identifiers have in BiGG, VMH, KEGG or MetaCyc, so a group may be only a fragment of its pathway.

reaction | equation | compartment | EC | gene rule | PMID
rxn01709_c: Propane-1,2-diol hydro-lyase | 1,2-Propanediol → H2O + Propanal | cytosol | 4.2.1.28 | 1580__SBML_DOTwSBML_DOT__peg_._1818 or 1580__SBML_DOTwSBML_DOT__peg_._1816 or 1580__SBML_DOTwSBML_DOT__peg_._1817 | -
rxn01710_c: Propane-1,3-diol:NAD+ 1-oxidoreductase | NADH + H+ + Propanal ⇌ NAD + Optal | cytosol | 1.1.1.1, 1.1.1.202 | 1580__SBML_DOTwSBML_DOT__peg_._2451 | -
rxn00985_c: ATP:propanoate phosphotransferase | ATP + Propionate ⇌ ADP + Propionyl phosphate | cytosol | 2.7.2.1, 2.7.2.15 | (1580__SBML_DOTwSBML_DOT__peg_._1043 or 1580__SBML_DOTwSBML_DOT__peg_._181) or 1580__SBML_DOTwSBML_DOT__peg_._1804 | -
rxn00670_c: propanoyl-CoA:phosphate propanoyltransferase | Phosphate + Propionyl-CoA ⇌ CoA + Propionyl phosphate | cytosol | 2.3.1.-, 2.3.1.222, 2.3.1.8 | 1580__SBML_DOTwSBML_DOT__peg_._773 | -
rxn01995_c: (S)-Methylmalonyl-CoA hydrolase | H2O + D-methylmalonyl-CoA ⇌ CoA + H+ + Methylmalonate | cytosol | 3.1.2.17 | 1580__SBML_DOTwSBML_DOT__peg_._2596 | -
rxn00741_c: 2-Hydroxybutyrate:NAD+ oxidoreductase | NAD + 2-Hydroxybutyrate ⇌ NADH + H+ + 2-Oxobutyrate | cytosol | 1.1.1.27 | 1580__SBML_DOTwSBML_DOT__peg_._1556 or 1580__SBML_DOTwSBML_DOT__peg_._617 | -
rxn04794_c: propanoyl-CoA:formate C-propanoyltransferase | CoA + 2-Oxobutyrate → Formate + Propionyl-CoA | cytosol | 2.3.1.-, 2.3.1.54 | - | -

Genes: 1580__SBML_DOTwSBML_DOT__peg_._1818, 1580__SBML_DOTwSBML_DOT__peg_._1816, 1580__SBML_DOTwSBML_DOT__peg_._1817, 1580__SBML_DOTwSBML_DOT__peg_._773, 1580__SBML_DOTwSBML_DOT__peg_._1043, 1580__SBML_DOTwSBML_DOT__peg_._181, 1580__SBML_DOTwSBML_DOT__peg_._1804, 1580__SBML_DOTwSBML_DOT__peg_._2596, 1580__SBML_DOTwSBML_DOT__peg_._2451, 1580__SBML_DOTwSBML_DOT__peg_._1556, 1580__SBML_DOTwSBML_DOT__peg_._617